One subsystem of Lactobacillus nodensis DSM 19682 = JCM 14932 = NBRC 107160 (Tjmoutinho/Lactobacillus), a genome-scale metabolic model of Companilactobacillus nodensis DSM 19682 = JCM 14932 = NBRC 107160: 3 reactions and 5 genes.
The model file names no subsystems; reactions are grouped by the subsystem or pathway that their identifiers have in BiGG, VMH, KEGG or MetaCyc, so a group may be only a fragment of its pathway.

1. 4-hydroxy-5-phenyltetrahydro-1,3-oxazin-2-one:NAD+ oxidoreductase, EC 1.1.1.1
   NAD + 4-Hydroxy-5-phenyltetrahydro-1,3-oxazin-2-one <-> NADH + H+ + 5-Phenyl-1,3-oxazinane-2,4-dione  (cytosol)
   Genes: 1423775_._4_._peg_._1048 or 1423775_._4_._peg_._2046 or 1423775_._4_._peg_._2273 or 1423775_._4_._peg_._904 or 1423775_._4_._peg_._907

2. alcophosphamide:NAD+ oxidoreductase, EC 1.1.1.1
   NADH + H+ + Aldophosphamide <-> NAD + Alcophosphamide  (cytosol)
   Genes: 1423775_._4_._peg_._1048 or 1423775_._4_._peg_._2046 or 1423775_._4_._peg_._2273 or 1423775_._4_._peg_._904 or 1423775_._4_._peg_._907

3. 2-phenyl-1,3-propanediol monocarbamate:NAD+ oxidoreductase, EC 1.1.1.1
   NAD + 2-Phenyl-1,3-propanediol monocarbamate <-> NADH + H+ + 3-Carbamoyl-2-phenylpropionaldehyde  (cytosol)
   Genes: 1423775_._4_._peg_._1048 or 1423775_._4_._peg_._2046 or 1423775_._4_._peg_._2273 or 1423775_._4_._peg_._904 or 1423775_._4_._peg_._907

Genes: 1423775_._4_._peg_._1048, 1423775_._4_._peg_._2046, 1423775_._4_._peg_._2273, 1423775_._4_._peg_._904, 1423775_._4_._peg_._907

Subsystem: Drug metabolism - cytochrome P450